Nucleotide Salvage Pathway in an organism or community that the file does not name
Subsystem of bin_151 (hariszaf/microbetag), a genome-scale metabolic model of an organism or community that the file does not name. It holds 99 reactions and 58 genes.
The model file names no subsystems; reactions are grouped by the subsystem or pathway that their identifiers have in BiGG, VMH, KEGG or MetaCyc, so a group may be only a fragment of its pathway.

1. 2',3'-cyclic-nucleotide phosphodiesterase (UMP) (periplasm) (23PDE2pp), EC 3.1.4.16
   2',3'-Cyclic UMP + H2O -> 3 UMP + H+  (periplasm)
   Genes: bin_151_peg_1380
   Rhea 27878, 27879; KEGG R03538; MetaNetX MNXR94723

2. 3'-nucleotidase (UMP) (periplasm) (3NTD2pp), EC 3.1.3.6
   3 UMP + H2O -> Phosphate + Uridine  (periplasm)
   Genes: bin_151_peg_1380
   Rhea 27890, 27891; KEGG R01877; MetaNetX MNXR94932

3. 2',3'-cyclic-nucleotide phosphodiesterase (CMP) (periplasm) (23PDE4pp), EC 3.1.4.16
   2',3'-Cyclic CMP + H2O -> 3 CMP + H+  (periplasm)
   Genes: bin_151_peg_1380
   Rhea 27882, 27883; KEGG R03929; MetaNetX MNXR94724

4. 3'-nucleotidase (CMP) (periplasm) (3NTD4pp), EC 3.1.3.6
   3 CMP + H2O -> Cytidine + Phosphate  (periplasm)
   Genes: bin_151_peg_1380
   Rhea 27894, 27895; KEGG R02370; MetaNetX MNXR94934

5. 2',3'-cyclic-nucleotide phosphodiesterase (AMP) (periplasm) (23PDE7pp), EC 3.1.4.16
   2',3'-Cyclic AMP + H2O -> 3 AMP + H+  (periplasm)
   Genes: bin_151_peg_1380
   Rhea 27886, 27887; KEGG R03537; MetaNetX MNXR94722

6. 3'-nucleotidase (AMP) (periplasm) (3NTD7pp), EC 3.1.3.6
   3 AMP + H2O -> Adenosine + Phosphate  (periplasm)
   Genes: bin_151_peg_1380
   Rhea 27898, 27899; KEGG R01562; MetaNetX MNXR94935

7. 2',3'-cyclic-nucleotide phosphodiesterase (GMP) (periplasm) (23PDE9pp), EC 3.1.4.16
   2',3'-Cyclic GMP + H2O -> Guanosine 3 phosphate + H+  (periplasm)
   Genes: bin_151_peg_1380
   Rhea 27858, 27859; KEGG R05135; MetaNetX MNXR94725

8. 3'-nucleotidase (GMP) (periplasm) (3NTD9pp), EC 3.1.3.6
   Guanosine 3 phosphate + H2O -> Guanosine + Phosphate  (periplasm)
   Genes: bin_151_peg_1380
   Rhea 27862, 27863; KEGG R02148; MetaNetX MNXR94936

9. Adenylate kinase (ADK1), EC 2.7.4.3
   AMP + ATP <-> 2 ADP  (cytosol)
   Genes: bin_151_peg_516
   Rhea 12973, 12974; KEGG R00127; MetaNetX MNXR95450

10. Adentylate kinase (GTP) (ADK3), EC 2.7.4.10, 2.7.4.4
   AMP + GTP <-> ADP + GDP  (cytosol)
   Genes: bin_151_peg_1537 or bin_151_peg_516
   Rhea 29863, 29864; MetaNetX MNXR95452

11. Adenylate cyclase (ADNCYC), EC 4.6.1.1
   ATP -> CAMP + Diphosphate  (cytosol)
   Genes: bin_151_peg_2674
   Rhea 15389, 15390; KEGG R00089; MetaNetX MNXR95444

12. 3',5'-cyclic-nucleotide phosphodiesterase (PDE1), EC 3.1.4.17, 3.1.4.53
   CAMP + H2O -> AMP + H+  (cytosol)
   Rhea 25277, 25278; KEGG R00191; MetaNetX MNXR95886

13. ADPribose diphosphatase (ADPRDP), EC 3.6.1.13
   ADPribose + H2O -> AMP + 2 H+ + Alpha-D-Ribose 5-phosphate  (cytosol)
   Genes: bin_151_peg_2246
   MetaNetX MNXR95480

14. ATP amine hydrolysis (spontaneous) (ATPHs), EC 3.5.4.17, 3.5.4.18
   ATP + H2O + H+ -> ITP + Ammonium  (cytosol)
   Genes: none (spontaneous)
   Rhea 13037, 13038; KEGG R00088; MetaNetX MNXR96130

15. Adentylate kinase (ITP) (ADK4)
   AMP + ITP <-> ADP + IDP  (cytosol)
   Genes: bin_151_peg_516
   Rhea 29867, 29868; MetaNetX MNXR95453

16. Nucleoside-triphosphatase (ITP) (NTP10), EC 3.6.1.5
   H2O + ITP -> H+ + IDP + Phosphate  (cytosol)
   Genes: bin_151_peg_1456
   Rhea 28330, 28331; KEGG R00719; MetaNetX MNXR100892

17. Nucleoside triphosphate pyrophosphorylase (itp) (NTPP9), EC 3.6.1.-, 3.6.1.8, 3.6.1.9
   H2O + ITP -> H+ + IMP + Diphosphate  (cytosol)
   Genes: bin_151_peg_63
   Rhea 29399, 29400; KEGG R00720; MetaNetX MNXR102056

18. 5'-nucleotidase (IMP) (NTD11), EC 3.1.3.5, 3.1.3.99
   H2O + IMP -> Inosine + Phosphate  (cytosol)
   Genes: bin_151_peg_1037
   Rhea 27718, 27719; KEGG R01126; MetaNetX MNXR102030

19. Purine-nucleoside phosphorylase (Inosine) (PUNP5), EC 2.4.2.1, 2.4.2.15
   Inosine + Phosphate <-> Hypoxanthine + Alpha-D-Ribose 1-phosphate  (cytosol)
   Genes: bin_151_peg_1398 or bin_151_peg_1484 or bin_151_peg_2252
   Rhea 27646, 27647; KEGG R01863; MetaNetX MNXR103347

20. Hypoxanthine dehydrogenase (HXAND), EC 1.17.1.4
   H2O + Hypoxanthine + Nicotinamide adenine dinucleotide -> H+ + Nicotinamide adenine dinucleotide - reduced + Xanthine  (cytosol)
   Genes: bin_151_peg_1134 or bin_151_peg_1233 or bin_151_peg_1275 or bin_151_peg_298 or bin_151_peg_674 or (bin_151_peg_1233 and bin_151_peg_1275) or (bin_151_peg_1233 and bin_151_peg_674) or (bin_151_peg_1135 and bin_151_peg_1233 and bin_151_peg_674)
   Rhea 24670, 24671; KEGG R01768; MetaNetX MNXR100747

21. Purine-nucleoside phosphorylase (Xanthosine) (PUNP7), EC 2.4.2.-, 2.4.2.1
   Phosphate + Xanthosine <-> Alpha-D-Ribose 1-phosphate + Xanthine  (cytosol)
   Genes: bin_151_peg_1484 or bin_151_peg_2252
   Rhea 27638, 27639; KEGG R02297; MetaNetX MNXR103349

22. Purine-nucleoside phosphorylase (Adenosine) (PUNP1), EC 2.4.2.1
   Adenosine + Phosphate <-> Adenine + Alpha-D-Ribose 1-phosphate  (cytosol)
   Genes: bin_151_peg_1398 or bin_151_peg_1484 or bin_151_peg_2252 or bin_151_peg_924
   Rhea 27642, 27643; KEGG R01561; MetaNetX MNXR103343

23. Adenine deaminase (ADD), EC 3.5.4.2
   Adenine + H2O + H+ -> Hypoxanthine + Ammonium  (cytosol)
   Genes: bin_151_peg_302
   Rhea 23688, 23689; KEGG R01244; MetaNetX MNXR95443

24. Hypoxanthine phosphoribosyltransferase (Hypoxanthine) (HXPRT), EC 2.4.2.8
   Hypoxanthine + 5-Phospho-alpha-D-ribose 1-diphosphate -> IMP + Diphosphate  (cytosol)
   Genes: bin_151_peg_1656 or bin_151_peg_1957
   Rhea 17973, 17974; KEGG R01132; MetaNetX MNXR100752

25. Purine-nucleoside phosphorylase (Deoxyinosine) (PUNP6), EC 2.4.2.1, 2.4.2.4
   Deoxyinosine + Phosphate <-> 2-Deoxy-D-ribose 1-phosphate + Hypoxanthine  (cytosol)
   Genes: bin_151_peg_1484 or bin_151_peg_2252
   Rhea 27750, 27751; KEGG R02748; MetaNetX MNXR103348

26. Deoxyuridine phosphorylase (DURIPP), EC 2.4.2.1, 2.4.2.2, 2.4.2.3, 2.4.2.4
   Deoxyuridine + Phosphate <-> 2-Deoxy-D-ribose 1-phosphate + Uracil  (cytosol)
   Genes: bin_151_peg_2252 or bin_151_peg_2253
   Rhea 22824, 22825; KEGG R02484; MetaNetX MNXR97818

27. Purine-nucleoside phosphorylase (Deoxyadenosine) (PUNP2), EC 2.4.2.1
   Deoxyadenosine + Phosphate <-> 2-Deoxy-D-ribose 1-phosphate + Adenine  (cytosol)
   Genes: bin_151_peg_1398 or bin_151_peg_1484 or bin_151_peg_2252
   Rhea 27742, 27743; KEGG R02557; MetaNetX MNXR103344

28. Purine-nucleoside phosphorylase (Deoxyguanosine) (PUNP4), EC 2.4.2.1, 2.4.2.4
   Deoxyguanosine + Phosphate <-> 2-Deoxy-D-ribose 1-phosphate + Guanine  (cytosol)
   Genes: bin_151_peg_1398 or bin_151_peg_1484 or bin_151_peg_2252
   Rhea 27738, 27739; KEGG R01969; MetaNetX MNXR103346

29. Thymidine phosphorylase (TMDPP), EC 2.4.2.2, 2.4.2.4
   Phosphate + Thymidine <-> 2-Deoxy-D-ribose 1-phosphate + Thymine  (cytosol)
   Genes: bin_151_peg_2253
   Rhea 16037, 16038; KEGG R01570; MetaNetX MNXR104887

30. Guanine phosphoribosyltransferase (GUAPRT), EC 2.4.2.22, 2.4.2.7, 2.4.2.8
   Guanine + 5-Phospho-alpha-D-ribose 1-diphosphate -> GMP + Diphosphate  (cytosol)
   Genes: bin_151_peg_1656 or bin_151_peg_1957 or bin_151_peg_1999
   Rhea 25424, 25425; KEGG R01229; MetaNetX MNXR100409

31. Guanylate kinase (GMP:ATP) (GK1), EC 2.7.4.8
   ATP + GMP <-> ADP + GDP  (cytosol)
   Genes: bin_151_peg_1537
   Rhea 20780, 20781; KEGG R00332; MetaNetX MNXR100144

32. 5'-nucleotidase (GMP) (NTD9), EC 3.1.3.5
   GMP + H2O -> Guanosine + Phosphate  (cytosol)
   Genes: bin_151_peg_1037 or bin_151_peg_1608 or bin_151_peg_338
   Rhea 27714, 27715; KEGG R01227; MetaNetX MNXR100381

33. Purine-nucleoside phosphorylase (Guanosine) (PUNP3), EC 2.4.2.1, 2.4.2.15
   Guanosine + Phosphate <-> Guanine + Alpha-D-Ribose 1-phosphate  (cytosol)
   Genes: bin_151_peg_1398 or bin_151_peg_1484 or bin_151_peg_2252
   Rhea 13233, 13234; KEGG R02147; MetaNetX MNXR103345

34. Pyrimidine-nucleoside phosphorylase (uracil) (PYNP2r), EC 2.4.2.2, 2.4.2.3
   Phosphate + Uridine <-> Alpha-D-Ribose 1-phosphate + Uracil  (cytosol)
   Genes: bin_151_peg_2253
   Rhea 24388, 24389; KEGG R01876; MetaNetX MNXR103377

35. Uracil phosphoribosyltransferase (UPPRT), EC 2.4.2.9
   5-Phospho-alpha-D-ribose 1-diphosphate + Uracil -> Diphosphate + UMP  (cytosol)
   Genes: bin_151_peg_702
   Rhea 13017, 13018; KEGG R00966; MetaNetX MNXR105142

36. 5'-nucleotidase (UMP) (NTD2), EC 3.1.3.5
   H2O + UMP -> Phosphate + Uridine  (cytosol)
   Genes: bin_151_peg_1037 or bin_151_peg_338
   Rhea 29359, 29360; KEGG R00963; MetaNetX MNXR102032

37. Uridine kinase  ATPUridine (URIK1), EC 2.7.1.213, 2.7.1.48
   ATP + Uridine -> ADP + H+ + UMP  (cytosol)
   Genes: bin_151_peg_2031 or bin_151_peg_851
   Rhea 16825, 16826; KEGG R00964; MetaNetX MNXR105162

38. UMP kinase (UMPK), EC 2.7.4.14, 2.7.4.22, 2.7.4.4
   ATP + UMP <-> ADP + UDP  (cytosol)
   Genes: bin_151_peg_2106 or bin_151_peg_2758
   Rhea 24400, 24401; KEGG R00158; MetaNetX MNXR105118

39. Uridine kinase (GTP:Uridine) (URIK2), EC 2.7.1.48
   GTP + Uridine -> GDP + H+ + UMP  (cytosol)
   Genes: bin_151_peg_2031 or bin_151_peg_851
   Rhea 27650, 27651; KEGG R00968; MetaNetX MNXR105163

40. Adenine phosphoribosyltransferase (ADPT), EC 2.4.2.7, 2.4.2.8
   Adenine + 5-Phospho-alpha-D-ribose 1-diphosphate -> AMP + Diphosphate  (cytosol)
   Genes: bin_151_peg_1999
   Rhea 16609, 16610; KEGG R00190; MetaNetX MNXR95482

41. Xanthine dehydrogenase (XAND), EC 1.17.1.4
   H2O + Nicotinamide adenine dinucleotide + Xanthine -> H+ + Nicotinamide adenine dinucleotide - reduced + Urate  (cytosol)
   Genes: bin_151_peg_1275 or bin_151_peg_674 or (bin_151_peg_1233 and bin_151_peg_1275) or (bin_151_peg_1233 and bin_151_peg_674) or (bin_151_peg_1135 and bin_151_peg_1233 and bin_151_peg_674)
   Rhea 16669, 16670; KEGG R02103; MetaNetX MNXR105225

42. Xanthine phosphoribosyltransferase (XPPT), EC 2.4.2.22, 2.4.2.8
   5-Phospho-alpha-D-ribose 1-diphosphate + Xanthine -> Diphosphate + Xanthosine 5'-phosphate  (cytosol)
   Genes: bin_151_peg_1656
   Rhea 10800, 10801; KEGG R02142; MetaNetX MNXR105243

43. 5'-nucleotidase (XMP) (NTD10), EC 3.1.3.5
   H2O + Xanthosine 5'-phosphate -> Phosphate + Xanthosine  (cytosol)
   Genes: bin_151_peg_1037 or bin_151_peg_1608 or bin_151_peg_338
   Rhea 28530, 28531; KEGG R02719; MetaNetX MNXR102029

44. Cytosine deaminase (CSND), EC 3.5.4.1
   Cytosine + H2O + H+ -> Ammonium + Uracil  (cytosol)
   Genes: bin_151_peg_2647
   Rhea 20605, 20606; KEGG R00974; MetaNetX MNXR96927

45. Cytidylate kinase (CMP) (CYTK1), EC 2.7.4.14, 2.7.4.25
   ATP + CMP <-> ADP + CDP  (cytosol)
   Genes: bin_151_peg_2106
   Rhea 11600, 11601; KEGG R00512; MetaNetX MNXR97047

46. Pyruvate kinase(4) (PYK4), EC 2.7.1.40
   CDP + H+ + Phosphoenolpyruvate -> CTP + Pyruvate  (cytosol)
   Genes: bin_151_peg_1614
   KEGG R00572; MetaNetX MNXR103373

47. Nucleoside-triphosphatase (CTP) (NTP5), EC 3.6.1.15, 3.6.1.5
   CTP + H2O -> CDP + H+ + Phosphate  (cytosol)
   Genes: bin_151_peg_1456 or bin_151_peg_359
   Rhea 29387, 29388; KEGG R00569; MetaNetX MNXR102045

48. Ribonucleoside-diphosphate reductase (CDP) (RNDR3), EC 1.17.4.1
   CDP + Reduced thioredoxin -> DCDP + H2O + Oxidized thioredoxin  (cytosol)
   Genes: bin_151_peg_105
   KEGG R02024; MetaNetX MNXR104064

49. Cytidylate kinase (dCMP) (CYTK2), EC 2.7.4.13, 2.7.4.14, 2.7.4.25
   ATP + DCMP <-> ADP + DCDP  (cytosol)
   Genes: bin_151_peg_2106
   Rhea 25094, 25095; KEGG R01665; MetaNetX MNXR97053

50. Nucleoside triphosphate pyrophosphorylase (ctp) (NTPP4), EC 3.6.1.65, 3.6.1.8, 3.6.1.9
   CTP + H2O -> CMP + H+ + Diphosphate  (cytosol)
   Genes: bin_151_peg_63
   Rhea 27762, 27763; KEGG R00515; MetaNetX MNXR102053

51. Ribonucleoside triphosphate reductase  CTP (RNTR3), EC 1.17.4.2
   CTP + Reduced thioredoxin -> DCTP + H2O + Oxidized thioredoxin  (cytosol)
   Genes: bin_151_peg_2201
   KEGG R02022; MetaNetX MNXR104076

52. DCTP deaminase (DCTPD), EC 3.5.4.13
   DCTP + H2O + H+ -> DUTP + Ammonium  (cytosol)
   Genes: bin_151_peg_1672
   Rhea 22680, 22681; KEGG R02325; MetaNetX MNXR97201

53. DUTP diphosphatase (DUTPDP), EC 3.6.1.-, 3.6.1.23, 3.6.1.9
   DUTP + H2O -> DUMP + H+ + Diphosphate  (cytosol)
   Genes: bin_151_peg_2027 or bin_151_peg_63
   Rhea 10248, 10249; KEGG R02100; MetaNetX MNXR97822

54. 5'-nucleotidase (dUMP) (NTD1), EC 3.1.3.5, 3.1.3.89
   DUMP + H2O -> Deoxyuridine + Phosphate  (cytosol)
   Genes: bin_151_peg_338
   Rhea 29355, 29356; KEGG R02102; MetaNetX MNXR102028

55. Deoxyuridine kinase (ATP:Deoxyuridine) (DURIK1), EC 2.7.1.145, 2.7.1.21
   ATP + Deoxyuridine -> ADP + DUMP + H+  (cytosol)
   Genes: bin_151_peg_2154
   Rhea 28206, 28207; KEGG R02099; MetaNetX MNXR97817

56. Thymidylate synthase (TMDS), EC 2.1.1.45
   DUMP + 5,10-Methylenetetrahydrofolate -> 7,8-Dihydrofolate + DTMP  (cytosol)
   Genes: bin_151_peg_1343
   Rhea 12104, 12105; KEGG R02101; MetaNetX MNXR104889

57. DTMP kinase (DTMPK), EC 2.7.4.12, 2.7.4.13, 2.7.4.9
   ATP + DTMP <-> ADP + DTDP  (cytosol)
   Genes: bin_151_peg_613
   Rhea 13517, 13518; KEGG R02094; MetaNetX MNXR97804

58. 5'-nucleotidase (dTMP) (NTD5), EC 3.1.3.35, 3.1.3.5, 3.1.3.89
   DTMP + H2O -> Phosphate + Thymidine  (cytosol)
   Genes: bin_151_peg_338
   Rhea 11080, 11081; KEGG R01569; MetaNetX MNXR102035

59. Thymidine kinase (ATP:thymidine) (TMDK1), EC 2.7.1.145, 2.7.1.21
   ATP + Thymidine -> ADP + DTMP + H+  (cytosol)
   Genes: bin_151_peg_2154
   Rhea 19129, 19130; KEGG R01567; MetaNetX MNXR104885

60. Uridylate kinase (dUMP) (URIDK2r), EC 2.7.4.13, 2.7.4.4, 2.7.4.9
   ATP + DUMP <-> ADP + DUDP  (cytosol)
   Genes: bin_151_peg_2758 or bin_151_peg_613
   Rhea 30655, 30656; KEGG R02098; MetaNetX MNXR105160

61. Nucleoside triphosphate pyrophosphorylase (dctp) (NTPP3), EC 3.6.1.12, 3.6.1.65, 3.6.1.9
   DCTP + H2O -> DCMP + H+ + Diphosphate  (cytosol)
   Genes: bin_151_peg_63
   Rhea 22636, 22637; KEGG R01668; MetaNetX MNXR97203

62. 5'-nucleotidase (dCMP) (NTD3), EC 3.1.3.5, 3.1.3.89
   DCMP + H2O -> Deoxycytidine + Phosphate  (cytosol)
   Genes: bin_151_peg_338
   Rhea 29363, 29364; KEGG R01664; MetaNetX MNXR102033

63. Deoxycytidine deaminase (DCYTD), EC 3.5.4.5
   Deoxycytidine + H2O + H+ -> Deoxyuridine + Ammonium  (cytosol)
   Genes: bin_151_peg_1058
   Rhea 13433, 13434; KEGG R02485; MetaNetX MNXR97207

64. Diguanylate cyclase (DGUNC)
   2 GTP -> Cyclic diguanosine monophosphate + 2 Diphosphate  (cytosol)
   Genes: bin_151_peg_1309 or bin_151_peg_2118 or bin_151_peg_2319 or bin_151_peg_556 or bin_151_peg_704
   MetaNetX MNXR97353

65. GTP amine hydrolysis (spontaneous) (GTPHs)
   GTP + H2O + H+ -> Ammonium + XTP  (cytosol)
   Genes: none (spontaneous)
   MetaNetX MNXR100459

66. Nucleoside triphosphate pyrophosphorylase (xtp) (NTPP11), EC 3.6.1.-, 3.6.1.66
   H2O + XTP -> H+ + Diphosphate + Xanthosine 5'-phosphate  (cytosol)
   Genes: bin_151_peg_358
   Rhea 28610, 28611; KEGG R02720; MetaNetX MNXR102051

67. Guanylate cyclase (GUACYC), EC 4.6.1.1, 4.6.1.2
   GTP -> 3',5'-Cyclic GMP + Diphosphate  (cytosol)
   Genes: bin_151_peg_2319 or bin_151_peg_2674 or bin_151_peg_354
   Rhea 13665, 13666; KEGG R00434; MetaNetX MNXR100463

68. 3',5'-cyclic-nucleotide phosphodiesterase (PDE4), EC 3.1.4.17, 3.1.4.35
   3',5'-Cyclic GMP + H2O -> GMP + H+  (cytosol)
   Genes: bin_151_peg_2558
   Rhea 16957, 16958; KEGG R01234; MetaNetX MNXR100078

69. Linear diguanylate phosphodiesterase (LDGUNPD)
   5-Phosphoguanylyl(3->5)guanosine + H2O -> 2 GMP + H+  (cytosol)
   MetaNetX MNXR101036

70. Nicotinate-nucleotide adenylyltransferase (NNATr), EC 2.7.7.1, 2.7.7.18
   ATP + H+ + Nicotinate D-ribonucleotide <-> Deamino-NAD+ + Diphosphate  (cytosol)
   Genes: bin_151_peg_2480
   Rhea 22860, 22861; KEGG R03005; MetaNetX MNXR101978

71. 5'-nucleotidase (CMP) (NTD4), EC 3.1.3.5, 3.1.3.91
   CMP + H2O -> Cytidine + Phosphate  (cytosol)
   Genes: bin_151_peg_1037 or bin_151_peg_312 or bin_151_peg_338
   Rhea 29367, 29368; KEGG R00511; MetaNetX MNXR102034

72. Cytidine deaminase (CYTD), EC 3.5.4.5
   Cytidine + H2O + H+ -> Ammonium + Uridine  (cytosol)
   Genes: bin_151_peg_1058
   Rhea 16069, 16070; KEGG R01878; MetaNetX MNXR97039

73. ATP:cytidine 5'-phosphotransferase (CYTDK1), EC 2.7.1.213, 2.7.1.48
   ATP + Cytidine -> ADP + CMP + H+  (cytosol)
   Genes: bin_151_peg_2031 or bin_151_peg_851
   Rhea 24674, 24675; KEGG R00513; MetaNetX MNXR97041

74. Cytidine kinase (GTP) (CYTDK2), EC 2.7.1.213, 2.7.1.48
   Cytidine + GTP -> CMP + GDP + H+  (cytosol)
   Genes: bin_151_peg_2031 or bin_151_peg_851
   Rhea 28162, 28163; KEGG R00517; MetaNetX MNXR97042

75. 5'-nucleotidase (AMP) (NTD7), EC 3.1.3.5
   AMP + H2O -> Adenosine + Phosphate  (cytosol)
   Genes: bin_151_peg_1037 or bin_151_peg_1608 or bin_151_peg_312 or bin_151_peg_338
   Rhea 29375, 29376; KEGG R00183; MetaNetX MNXR102037

76. Adenosine kinase (ADNK1), EC 2.7.1.20, 2.7.1.74
   Adenosine + ATP -> ADP + AMP + H+  (cytosol)
   Genes: bin_151_peg_516
   Rhea 20824, 20825; KEGG R00185; MetaNetX MNXR95456

77. Nucleoside-triphosphatase (GTP) (NTP3), EC 3.6.1.15, 3.6.1.5, 3.6.5.1, 3.6.5.2, 3.6.5.3, 3.6.5.4, 3.6.5.5, 3.6.5.6
   GTP + H2O -> GDP + H+ + Phosphate  (cytosol)
   Genes: bin_151_peg_1456 or bin_151_peg_1618 or bin_151_peg_391 or bin_151_peg_42 or (bin_151_peg_2160 and bin_151_peg_42)
   Rhea 19669, 19670; KEGG R00335; MetaNetX MNXR102043

78. Nucleoside triphosphate pyrophosphorylase (gtp) (NTPP2), EC 3.6.1.-, 3.6.1.8, 3.6.1.9
   GTP + H2O -> GMP + H+ + Diphosphate  (cytosol)
   Genes: bin_151_peg_63
   Rhea 29391, 29392; KEGG R00426; MetaNetX MNXR102052

79. Nucleoside triphosphate pyrophosphorylase (atp) (NTPP6), EC 3.6.1.8, 3.6.1.9
   ATP + H2O -> AMP + H+ + Diphosphate  (cytosol)
   Genes: bin_151_peg_63
   Rhea 14245, 14246; KEGG R00087; MetaNetX MNXR102054

80. Nucleoside triphosphate pyrophosphorylase (dttp) (NTPP7), EC 3.6.1.19, 3.6.1.9
   DTTP + H2O -> DTMP + H+ + Diphosphate  (cytosol)
   Genes: bin_151_peg_1782 or bin_151_peg_63
   Rhea 28534, 28535; KEGG R11323; MetaNetX MNXR97809

81. Pyruvate kinase(2) (PYK2), EC 2.7.1.40
   H+ + Phosphoenolpyruvate + UDP -> Pyruvate + UTP  (cytosol)
   Genes: bin_151_peg_1614
   KEGG R00659; MetaNetX MNXR103372

82. Nucleoside triphosphate pyrophosphorylase (utp) (NTPP8), EC 3.6.1.8, 3.6.1.9
   H2O + UTP -> H+ + Diphosphate + UMP  (cytosol)
   Genes: bin_151_peg_1782 or bin_151_peg_63
   Rhea 29395, 29396; KEGG R00662; MetaNetX MNXR102055

83. Ribonucleoside triphosphate reductase  UTP (RNTR4), EC 1.17.4.2
   Reduced thioredoxin + UTP -> DUTP + H2O + Oxidized thioredoxin  (cytosol)
   Genes: bin_151_peg_2201
   KEGG R02023; MetaNetX MNXR104079

84. Pyruvate kinase(3) (PYK3), EC 2.7.1.40
   GDP + H+ + Phosphoenolpyruvate -> GTP + Pyruvate  (cytosol)
   Genes: bin_151_peg_1614
   Rhea 30295, 30296; KEGG R00430; MetaNetX MNXR100460

85. Ribonucleoside-diphosphate reductase (ADP) (RNDR1), EC 1.17.4.1
   ADP + Reduced thioredoxin -> DADP + H2O + Oxidized thioredoxin  (cytosol)
   Genes: bin_151_peg_105
   KEGG R02017; MetaNetX MNXR104060

86. Deoxyadenylate kinase (DADK), EC 2.7.4.11, 2.7.4.13, 2.7.4.3
   ATP + DAMP <-> ADP + DADP  (cytosol)
   Genes: bin_151_peg_516
   Rhea 23100, 23101; KEGG R01547; MetaNetX MNXR96117

87. Ribonucleoside-diphosphate reductase (GDP) (RNDR2), EC 1.17.4.1
   GDP + Reduced thioredoxin -> DGDP + H2O + Oxidized thioredoxin  (cytosol)
   Genes: bin_151_peg_105
   KEGG R02019; MetaNetX MNXR104062

88. Deoxyguanylate kinase (dGMP:ATP) (DGK1), EC 2.7.4.12, 2.7.4.13, 2.7.4.8
   ATP + DGMP <-> ADP + DGDP  (cytosol)
   Genes: bin_151_peg_1537
   Rhea 12697, 12698; KEGG R02090; MetaNetX MNXR97320

89. Ribonucleoside-diphosphate reductase (UDP) (RNDR4), EC 1.17.4.1
   Reduced thioredoxin + UDP -> DUDP + H2O + Oxidized thioredoxin  (cytosol)
   Genes: bin_151_peg_105
   KEGG R02018; MetaNetX MNXR104066

90. Ribonucleoside triphosphate reductase  ATP (RNTR1), EC 1.17.4.2
   ATP + Reduced thioredoxin -> DATP + H2O + Oxidized thioredoxin  (cytosol)
   Genes: bin_151_peg_2201
   KEGG R02014; MetaNetX MNXR104070

91. DATP amine hydrolysis (spontaneous) (DATPHs)
   DATP + H2O + H+ -> DITP(4-) + Ammonium  (cytosol)
   Genes: none (spontaneous)
   MetaNetX MNXR97174

92. Nucleoside triphosphate pyrophosphorylase (ditp) (NTPP10), EC 3.6.1.-, 3.6.1.66
   DITP(4-) + H2O -> DIMP C10H12N4O7P + H+ + Diphosphate  (cytosol)
   Genes: bin_151_peg_358 or bin_151_peg_63
   Rhea 28342, 28343; KEGG R03531; MetaNetX MNXR102050

93. 5'-nucleotidase (dIMP) (NTD12)
   DIMP C10H12N4O7P + H2O -> Deoxyinosine + Phosphate  (cytosol)
   Rhea 29383, 29384; MetaNetX MNXR102031

94. Nucleoside triphosphate pyrophosphorylase (datp) (NTPP5), EC 3.6.1.19, 3.6.1.9
   DATP + H2O -> DAMP + H+ + Diphosphate  (cytosol)
   Genes: bin_151_peg_63
   Rhea 28334, 28335; MetaNetX MNXR97173

95. 5'-nucleotidase (dAMP) (NTD6), EC 3.1.3.5, 3.1.3.89
   DAMP + H2O -> Deoxyadenosine + Phosphate  (cytosol)
   Genes: bin_151_peg_1608 or bin_151_peg_338 or bin_151_peg_997
   Rhea 29371, 29372; KEGG R02088; MetaNetX MNXR102036

96. Ribonucleoside triphosphate reductase  GTP (RNTR2), EC 1.17.4.2
   GTP + Reduced thioredoxin -> DGTP + H2O + Oxidized thioredoxin  (cytosol)
   Genes: bin_151_peg_2201
   KEGG R02020; MetaNetX MNXR104073

97. Nucleoside triphosphate pyrophosphorylase (dgtp) (NTPP1), EC 3.6.1.-, 3.6.1.19, 3.6.1.9
   DGTP + H2O -> DGMP + H+ + Diphosphate  (cytosol)
   Genes: bin_151_peg_63
   Rhea 28362, 28363; KEGG R01855; MetaNetX MNXR102049

98. 5'-nucleotidase (dGMP) (NTD8), EC 3.1.3.5, 3.1.3.89
   DGMP + H2O -> Deoxyguanosine + Phosphate  (cytosol)
   Genes: bin_151_peg_1608 or bin_151_peg_338
   Rhea 29379, 29380; KEGG R01968; MetaNetX MNXR102038

99. Nucleoside triphosphate tripolyhydrolase (NTPTP1), EC 3.1.5.1
   DGTP + H2O -> Deoxyguanosine + Inorganic triphosphate  (cytosol)
   Genes: bin_151_peg_1066
   Rhea 15193, 15194; KEGG R01856; MetaNetX MNXR102057

Genes: bin_151_peg_1380, bin_151_peg_302, bin_151_peg_516, bin_151_peg_1537, bin_151_peg_2674, bin_151_peg_2246, bin_151_peg_1999, bin_151_peg_2647, bin_151_peg_1058, bin_151_peg_2031, bin_151_peg_851, bin_151_peg_2106, bin_151_peg_1672, bin_151_peg_1309, bin_151_peg_2118, bin_151_peg_2319, bin_151_peg_556, bin_151_peg_704, bin_151_peg_613, bin_151_peg_2154, bin_151_peg_2252, bin_151_peg_2253, bin_151_peg_2027, bin_151_peg_63, bin_151_peg_354, bin_151_peg_1656, bin_151_peg_1957, bin_151_peg_1134, bin_151_peg_1233, bin_151_peg_1275, bin_151_peg_298, bin_151_peg_674, bin_151_peg_1135, bin_151_peg_2480, bin_151_peg_338, bin_151_peg_1037, bin_151_peg_1608, bin_151_peg_312, bin_151_peg_997, bin_151_peg_1456, bin_151_peg_1618, bin_151_peg_391, bin_151_peg_42, bin_151_peg_2160, bin_151_peg_359, bin_151_peg_358, bin_151_peg_1782, bin_151_peg_1066, bin_151_peg_2558, bin_151_peg_1398, bin_151_peg_1484, bin_151_peg_924, bin_151_peg_1614, bin_151_peg_105, bin_151_peg_2201, bin_151_peg_1343, bin_151_peg_2758, bin_151_peg_702